Cardiolipin Biosynthesis CL(i-13:0/i-13:0/21:0/i-22:0) (SMP0496234)

Organism: Mus musculus
Category: Metabolite Pathway / Metabolic

Description:
Cardiolipin (CL) is an important component of the inner mitochondrial membrane where it constitutes about 20% of the total lipid composition. It is essential for the optimal function of numerous enzymes that are involved in mitochondrial energy metabolism (Wikipedia). Cardiolipin biosynthesis occurs mainly in the mitochondria, but there also exists an alternative synthesis route for CDP-diacylglycerol that takes place in the endoplasmic reticulum. This second route may supplement this pathway. All membrane-localized enzymes are coloured dark green in the image. First, dihydroxyacetone phosphate (or glycerone phosphate) from glycolysis is used by the cytosolic enzyme glycerol-3-phosphate dehydrogenase [NAD(+)] to synthesize sn-glycerol 3-phosphate. Second, the mitochondrial outer membrane enzyme glycerol-3-phosphate acyltransferase esterifies an acyl-group to the sn-1 position of sn-glycerol 3-phosphate to form 1-acyl-sn-glycerol 3-phosphate (lysophosphatidic acid or LPA). Third, the enzyme 1-acyl-sn-glycerol-3-phosphate acyltransferase converts LPA into phosphatidic acid (PA or 1,2-diacyl-sn-glycerol 3-phosphate) by esterifying an acyl-group to the sn-2 position of the glycerol backbone. PA is then transferred to the inner mitochondrial membrane to continue cardiolipin synthesis. Fourth, magnesium-dependent phosphatidate cytidylyltransferase catalyzes the conversion of PA into CDP-diacylglycerol. Fifth, CDP-diacylglycerol--glycerol-3-phosphate 3-phosphatidyltransferase synthesizes phosphatidylglycerophosphate (PGP). Sixth, phosphatidylglycerophosphatase and protein-tyrosine phosphatase dephosphorylates PGP to form phosphatidylglycerol (PG). Last, cardiolipin synthase catalyzes the synthesis of cardiolipin by transferring a phosphatidyl group from a second CDP-diacylglycerol to PG. It requires a divalent metal cation cofactor.

Reactions among these elements:
1. Dihydroxyacetone phosphate + NADH => Glycerol 3-phosphate + NAD; catalysed by Glycerol-3-phosphate dehydrogenase [NAD(+)], cytoplasmic (Gpd1)
2. Isotridecanoyl-CoA + Glycerol 3-phosphate => Coenzyme A + LysoPA(i-13:0/0:0); catalysed by Glycerol-3-phosphate acyltransferase
3. LysoPA(i-13:0/0:0) + Isotridecanoyl-CoA => PA(i-13:0/i-13:0) + Coenzyme A; catalysed by 1-Acyl-sn-glycerol-3-phosphate acyltransferase epsilon
4. Cytidine triphosphate + PA(i-13:0/i-13:0) => Pyrophosphate + CDP-DG(i-13:0/i-13:0); catalysed by Phosphatidate cytidylyltransferase 2
5. CDP-DG(i-13:0/i-13:0) + Glycerol 3-phosphate => PGP(i-13:0/i-13:0) + Cytidine monophosphate; catalysed by CDP-diacylglycerol--glycerol-3-phosphate 3-phosphatidyltransferase, mitochondrial

Proteins:
Glycerol-3-phosphate dehydrogenase [NAD(+)], cytoplasmic (Gpd1, P13707); Glycerol-3-phosphate dehydrogenase [NAD(+)], cytoplasmic (Gpd1, Q5DTS5); 1-Acyl-sn-glycerol-3-phosphate acyltransferase epsilon (Agpat5, Q9D1E8); 1-acyl-sn-glycerol-3-phosphate acyltransferase epsilon (Agpat5, Q8CGN6); Phosphatidate cytidylyltransferase 2 (Cds2, Q99L43); Phosphatidate cytidylyltransferase 2 (Cds2, Q6NSU1); CDP-diacylglycerol--glycerol-3-phosphate 3-phosphatidyltransferase, mitochondrial (Pgs1, Q8BHF7); CDP-diacylglycerol--glycerol-3-phosphate 3-phosphatidyltransferase, mitochondrial (Pgs1, Q8R4R7); Phosphatidylglycerophosphatase and protein-tyrosine phosphatase 1 (Ptpmt1, Q66GT5); Phosphatidylglycerophosphatase and protein-tyrosine phosphatase 1 (Ptpmt1, Q9D622); Glycerol-3-phosphate acyltransferase; Cardiolipin synthase

Genes in the diagram:
Gpam, Crls1

Metabolites:
CDP-DG(i-13:0/i-13:0); Coenzyme A; Cytidine monophosphate; Cytidine triphosphate; Dihydroxyacetone phosphate; Glycerol 3-phosphate; Hydrogen Ion; Isotridecanoyl-CoA; LysoPA(i-13:0/0:0); NAD; NADH; PA(i-13:0/i-13:0); PG(16:0/16:0); PGP(i-13:0/i-13:0); Phosphate; Pyrophosphate; Water

References:
PMID 3027100, PMID 3755721, PMID 3015943, PMID 1721057, PMID 16682971, PMID 16141072